One subsystem of AGORA2 Escherichia coli H120, a genome-scale metabolic model of Escherichia coli H120, version 2.01: 14 reactions and 17 genes.

- 2-Amino-3-oxo-4-phosphonooxybutyrate + H+ -> 3-Amino-2-oxopropyl phosphate + CO2 in the cytosol. 4-hydroxythreonine-4-phosphate dehydrogenase (EC 1.1.1.262), encoded by EREG_RS10375.
- 3-Amino-2-oxopropyl phosphate + 1-deoxy-D-xylulose 5-phosphate -> 2 H2O + H+ + Pyridoxine 5-phosphate + phosphate in the cytosol. pyridoxine 5-phosphate synthase (EC 2.6.99.2), encoded by 656383.3.3929.peg.
- O2 + Pyridoxine 5-phosphate -> Hydrogen peroxide + Pyridoxal 5-phosphate in the cytosol. Pyridoxine 5-Phosphate Oxidase (EC 1.4.3.5), encoded by 656383.3.468.peg.
- H2O + Pyridoxal 5-phosphate -> phosphate + Pyridoxal in the cytosol. Pyridoxal 5-Phosphate Phosphatase (EC 3.1.3.74), encoded by 656383.3.1442_16.peg.
- ATP + Pyridoxal -> ADP + H+ + Pyridoxal 5-phosphate in the cytosol. Pyridoxal Kinase (EC 2.7.1.35), encoded by 656383.3.3780_11.peg or 656383.3.470_11.peg.
- NAD+ + Pyridoxine 5-phosphate -> H+ + NADH + Pyridoxal 5-phosphate in the cytosol. pyridoxine 5-phosphate oxidase (anaerboic (EC 1.4.3.5), no gene assigned.
- NAD+ + O-Phospho-4-hydroxy-L-threonine <-> 3-Amino-2-oxopropyl phosphate + CO2 + NADH in the cytosol. 4-(phosphonooxy)threonine:NAD oxidoreductase, encoded by EREG_RS10375.
- D-Erythrose 4-phosphate + H2O + NAD+ <-> 4-Phospho-D-erythronate + 2 H+ + NADH in the cytosol. Erythrose 4-phosphate dehydrogenase (EC 1.2.1.72), encoded by 656383.3.738.peg.
- 4-Phospho-D-erythronate + NAD+ <-> H+ + NADH + 2-Oxo-3-hydroxy-4-phosphobutanoate in the cytosol. Erythronate 4-phosphate (4per) dehydrogenase (EC 1.1.1.290), encoded by 656383.3.3700_3.peg.
- L-glutamate + 2-Oxo-3-hydroxy-4-phosphobutanoate <-> 2-Oxoglutarate + O-Phospho-4-hydroxy-L-threonine in the cytosol. O-Phospho-4-hydroxy-L-threonine:2-oxoglutarate aminotransferase (EC 2.6.1.52), encoded by 656383.3.1290.peg.
- H2O + O-Phospho-4-hydroxy-L-threonine -> 4-Hydroxy-L-threonine + phosphate in the cytosol. 4-Hydroxy-L-threonine synthase (EC 4.2.3.1), encoded by WP_000781063.1 or EREG_RS10595.
- ATP + Pyridoxamine -> ADP + H+ + Pyridoxamine 5-phosphate in the cytosol. Pyridoxamine Kinase (EC 2.7.1.35), encoded by (WP_000789751.1 or EREG_RS20820 or EREG_RS05725) or (WP_000241660.1 or EREG_RS10600).
- H2O + O2 + Pyridoxamine 5-phosphate -> Hydrogen peroxide + Ammonium + Pyridoxal 5-phosphate in the cytosol. Pyridoxamine 5-Phosphate Oxidase (EC 1.4.3.5), encoded by EREG_RS20830.
- ATP + Pyridoxine -> ADP + H+ + Pyridoxine 5-phosphate in the cytosol. Pyridoxine Kinase (EC 2.7.1.35), encoded by (WP_000789751.1 or EREG_RS05725 or EREG_RS20820) or (EREG_RS10600 or WP_000241660.1).

Genes: WP_000781063.1, EREG_RS10595, EREG_RS10375, 656383.3.738.peg, 656383.3.1290.peg, 656383.3.468.peg, 656383.3.3929.peg, 656383.3.3700_3.peg, EREG_RS20830, WP_000789751.1, EREG_RS20820, EREG_RS05725, WP_000241660.1, EREG_RS10600, 656383.3.3780_11.peg, 656383.3.470_11.peg, 656383.3.1442_16.peg

Subsystem: Vitamin B6 metabolism